gapseq_com (YunliEricHsieh/IMIC): androstenedione degradation
Organism: an organism or community that the file does not name
34 reactions and 42 genes.
The model file names no subsystems; reactions are grouped by the subsystem or pathway that their identifiers have in BiGG, VMH, KEGG or MetaCyc, so a group may be only a fragment of its pathway.

1. acetyl-CoA:propanoyl-CoA 2-C-acetyltransferase
   Acetyl-CoA-c0 + Propionyl-CoA-c0 -> 2-Methylacetoacetyl-CoA-c0 + CoA-c0  (c 8)
   Genes: HLX50_08465 or HLX50_19205

2. acetyl-CoA:propanoyl-CoA 2-C-acetyltransferase
   2-Methylacetoacetyl-CoA-c0 + CoA-c0 -> Acetyl-CoA-c0 + Propionyl-CoA-c0  (c 8)
   Genes: HLX50_07360

3. butanoyl-CoA:acetyl-CoA C-butanoyltransferase
   Acetyl-CoA-c0 + Butyryl-CoA-c0 -> 3-Oxohexanoyl-CoA-c0 + CoA-c0  (c 8)
   Genes: HLX50_02140 or HLX50_04245 or HLX50_07185 or HLX50_08315 or HLX50_16200

4. butanoyl-CoA:acetyl-CoA C-butanoyltransferase
   3-Oxohexanoyl-CoA-c0 + CoA-c0 -> Acetyl-CoA-c0 + Butyryl-CoA-c0  (c 8)
   Genes: HLX50_04830

5. Octanoyl-CoA:acetyl-CoA C-acyltransferase
   Octanoyl-CoA-c0 + Acetyl-CoA-c0 -> 3-Oxodecanoyl-CoA-c0 + CoA-c0  (c 8)
   Genes: HLX50_02015 or HLX50_07825 or HLX50_08110 or HLX50_14995 or HLX50_23655

6. Octanoyl-CoA:acetyl-CoA C-acyltransferase
   3-Oxodecanoyl-CoA-c0 + CoA-c0 -> Octanoyl-CoA-c0 + Acetyl-CoA-c0  (c 8)
   Genes: HLX50_05355 or HLX50_09775 or HLX50_10420 or HLX50_18945 or HLX50_19225

7. myristoyl-CoA:acetylCoA C-myristoyltransferase
   Acetyl-CoA-c0 + Myristoyl-CoA-c0 -> 3-Oxopalmitoyl-CoA-c0 + CoA-c0  (c 8)
   Genes: HLX50_21085

8. myristoyl-CoA:acetylCoA C-myristoyltransferase
   3-Oxopalmitoyl-CoA-c0 + CoA-c0 -> Acetyl-CoA-c0 + Myristoyl-CoA-c0  (c 8)
   Genes: HLX50_05355 or HLX50_09775 or HLX50_10420 or HLX50_18945 or HLX50_19225

9. Decanoyl-CoA:acetyl-CoA C-acyltransferase
   Decanoyl-CoA-c0 + Acetyl-CoA-c0 -> 3-Oxododecanoyl-CoA-c0 + CoA-c0  (c 8)
   Genes: HLX50_02140 or HLX50_04245 or HLX50_07185 or HLX50_08315 or HLX50_16200

10. Decanoyl-CoA:acetyl-CoA C-acyltransferase
   3-Oxododecanoyl-CoA-c0 + CoA-c0 -> Decanoyl-CoA-c0 + Acetyl-CoA-c0  (c 8)
   Genes: HLX50_12195

11. Hexanoyl-CoA:acetyl-CoA C-acyltransferase
   Hexanoyl-CoA-c0 + Acetyl-CoA-c0 -> 3-Oxooctanoyl-CoA-c0 + CoA-c0  (c 8)
   Genes: HLX50_02140

12. Hexanoyl-CoA:acetyl-CoA C-acyltransferase
   3-Oxooctanoyl-CoA-c0 + CoA-c0 -> Hexanoyl-CoA-c0 + Acetyl-CoA-c0  (c 8)
   Genes: HLX50_07960

13. Acyl-CoA:acetyl-CoA C-acyltransferase
   Acetyl-CoA-c0 + Acyl-CoA-c0 -> CoA-c0 + 3-Oxoacyl-CoA-c0  (c 8)
   Genes: HLX50_11675 and HLX50_11670 and HLX50_22645

14. Acyl-CoA:acetyl-CoA C-acyltransferase
   CoA-c0 + 3-Oxoacyl-CoA-c0 -> Acetyl-CoA-c0 + Acyl-CoA-c0  (c 8)
   Genes: HLX50_00165

15. Lauroyl-CoA:acetyl-CoA C-acyltransferase
   Acetyl-CoA-c0 + Lauroyl-CoA-c0 -> 3-Oxotetradecanoyl-CoA-c0 + CoA-c0  (c 8)
   Genes: HLX50_21920

16. Lauroyl-CoA:acetyl-CoA C-acyltransferase
   3-Oxotetradecanoyl-CoA-c0 + CoA-c0 -> Acetyl-CoA-c0 + Lauroyl-CoA-c0  (c 8)
   Genes: HLX50_10105

17. R07891
   Acetyl-CoA-c0 + OPC6-CoA-c0 -> CoA-c0 + 3-Oxo-OPC8-CoA-c0  (c 8)
   Genes: HLX50_12585

18. acetyl-CoA C-acyltransferase, putative / 3-ketoacyl-CoA thiolase, putative
   3alpha,7alpha-Dihydroxy-5beta-24-oxocholestanoyl-CoA-c0 + CoA-c0 -> Propionyl-CoA-c0 + Chenodeoxyglycocholoyl-CoA-c0  (c 8)
   Genes: HLX50_08530 or HLX50_11260 or HLX50_17800

19. R05506
   CoA-c0 + Benzoyl acetyl-CoA-c0 -> H+-c0 + Acetyl-CoA-c0 + Benzoyl-CoA-c0  (c 8)

20. R07895
   Acetyl-CoA-c0 + OPC4-CoA-c0 -> CoA-c0 + 3-Oxo-OPC6-CoA-c0  (c 8)
   Genes: (HLX50_12185 or HLX50_20740) and HLX50_12190

21. 7-methyl-3-oxo-6-octenoyl-CoA:acetyl-CoA C-acyltransferase
   CoA-c0 + 7-Methyl-3-oxo-6-octenoyl-CoA-c0 -> Acetyl-CoA-c0 + 5-Methylhex-4-enoyl-CoA-c0  (c 8)
   Genes: HLX50_07270

22. R07899
   Acetyl-CoA-c0 + (+)-7-Isojasmonic acid CoA-c0 -> CoA-c0 + 3-Oxo-OPC4-CoA-c0  (c 8)
   Genes: HLX50_04980 or HLX50_15330 or HLX50_16180

23. 3-methylcrotonyl-CoA:acetyl-CoA C-acyltransferase
   CoA-c0 + 5-Methyl-3-oxo-4-hexenoyl-CoA-c0 -> H+-c0 + Acetyl-CoA-c0 + Dimethylacryloyl-CoA-c0  (c 8)
   Genes: HLX50_07270

24. R07937
   Acetyl-CoA-c0 + (4Z,7Z,10Z,13Z,16Z,19Z)-Docosahexaenoyl-CoA-c0 -> CoA-c0 + (6Z,9Z,12Z,15Z,18Z,21Z)-3-Oxotetracosahexa-6,9,12,15,18,21-enoyl-CoA-c0  (c 8)
   Genes: HLX50_07270

25. 3-ketoacyl-CoA thiolase
   3-Oxostearoyl-CoA-c0 + CoA-c0 -> H+-c0 + Acetyl-CoA-c0 + Palmitoyl-CoA-c0  (c 8)

26. R07953
   Acetyl-CoA-c0 + (4Z,7Z,10Z,13Z,16Z)-Docosapentaenoyl-CoA-c0 -> CoA-c0 + (6Z,9Z,12Z,15Z,18Z)-3-Oxotetracosapenta-6,9,12,15,18-enoyl-CoA-c0  (c 8)
   Genes: HLX50_07270

27. R07891
   CoA-c0 + 3-Oxo-OPC8-CoA-c0 -> Acetyl-CoA-c0 + OPC6-CoA-c0  (c 8)
   Genes: HLX50_04290

28. R05506
   H+-c0 + Acetyl-CoA-c0 + Benzoyl-CoA-c0 -> CoA-c0 + Benzoyl acetyl-CoA-c0  (c 8)
   Genes: HLX50_04270 or HLX50_22380

29. R07895
   CoA-c0 + 3-Oxo-OPC6-CoA-c0 -> Acetyl-CoA-c0 + OPC4-CoA-c0  (c 8)
   Genes: HLX50_04290

30. 7-methyl-3-oxo-6-octenoyl-CoA:acetyl-CoA C-acyltransferase
   Acetyl-CoA-c0 + 5-Methylhex-4-enoyl-CoA-c0 -> CoA-c0 + 7-Methyl-3-oxo-6-octenoyl-CoA-c0  (c 8)
   Genes: HLX50_04290

31. R07899
   CoA-c0 + 3-Oxo-OPC4-CoA-c0 -> Acetyl-CoA-c0 + (+)-7-Isojasmonic acid CoA-c0  (c 8)
   Genes: HLX50_04290

32. 3-methylcrotonyl-CoA:acetyl-CoA C-acyltransferase
   H+-c0 + Acetyl-CoA-c0 + Dimethylacryloyl-CoA-c0 -> CoA-c0 + 5-Methyl-3-oxo-4-hexenoyl-CoA-c0  (c 8)
   Genes: HLX50_04290

33. R07937
   CoA-c0 + (6Z,9Z,12Z,15Z,18Z,21Z)-3-Oxotetracosahexa-6,9,12,15,18,21-enoyl-CoA-c0 -> Acetyl-CoA-c0 + (4Z,7Z,10Z,13Z,16Z,19Z)-Docosahexaenoyl-CoA-c0  (c 8)
   Genes: HLX50_04290

34. R07953
   CoA-c0 + (6Z,9Z,12Z,15Z,18Z)-3-Oxotetracosapenta-6,9,12,15,18-enoyl-CoA-c0 -> Acetyl-CoA-c0 + (4Z,7Z,10Z,13Z,16Z)-Docosapentaenoyl-CoA-c0  (c 8)
   Genes: HLX50_04290

Genes: HLX50_08465, HLX50_19205, HLX50_02140, HLX50_04245, HLX50_07185, HLX50_08315, HLX50_16200, HLX50_02015, HLX50_07825, HLX50_08110, HLX50_14995, HLX50_23655, HLX50_21085, HLX50_08530, HLX50_11260, HLX50_17800, HLX50_11675, HLX50_11670, HLX50_22645, HLX50_21920, HLX50_12585, HLX50_12185, HLX50_20740, HLX50_12190, HLX50_04980, HLX50_15330, HLX50_16180, HLX50_07270, HLX50_07360, HLX50_04830, HLX50_05355, HLX50_09775, HLX50_10420, HLX50_18945, HLX50_19225, HLX50_12195, HLX50_07960, HLX50_04270, HLX50_22380, HLX50_00165, HLX50_10105, HLX50_04290